Valine, leucine, and isoleucine metabolism in Bifidobacterium longum subsp. infantis
Subsystem of Bifidobacterium longum infantis ATCC 15697 (SysBioengLab/iLR578), a genome-scale metabolic model of Bifidobacterium longum subsp. infantis. It holds 15 reactions and 9 genes.

- 3-Carboxy-3-hydroxy-4-methylpentanoate + Coenzyme A + proton ⇌ 3-methyl-2-oxobutanoate + Acetyl-CoA + Water in the cytosol. 3-methyl-2-oxobutanoate synthase (EC 2.3.3.13, 4.1.3.12), encoded by Blon_0170.
- 2-Oxoglutarate + L-valine ⇌ 3-methyl-2-oxobutanoate + L-glutamate(1-) in the cytosol. Valine Transaminase (EC 2.6.1.42, 2.6.1.6), encoded by Blon_1574.
- 2-Oxoglutarate + L-isoleucine ⇌ 3-methyl-2-oxopentanoate + L-glutamate(1-) in the cytosol. Isoleucine Transaminase (EC 2.6.1.42), encoded by Blon_1574.
- 2-Oxoglutarate + L-leucine ⇌ 4-methyl-2-oxopentanoate + L-glutamate(1-) in the cytosol. Leucine Transaminase (EC 2.6.1.42, 2.6.1.6, 2.6.1.67), encoded by Blon_1574.
- (R)-2,3-Dihydroxy-3-methylbutanoate → 3-methyl-2-oxobutanoate + Water in the cytosol. dihydroxy-acid dehydratase (2,3-dihydroxy-3-methylbutanoate) (EC 4.2.1.9), encoded by Blon_2134.
- 3-Carboxy-2-hydroxy-4-methylpentanoate + Nicotinamide adenine dinucleotide ⇌ 3-Carboxy-4-methyl-2-oxopentanoate + proton + Nicotinamide adenine dinucleotide - reduced in the cytosol. 3-isopropylmalate dehydrogenase (EC 1.1.1.85), encoded by Blon_2070.
- 3-Carboxy-4-methyl-2-oxopentanoate + proton → 4-methyl-2-oxopentanoate + carbon dioxide in the cytosol. 2-Oxo-4-methyl-3-carboxypentanoate decarboxylation (EC 1.1.1.85), no gene assigned.
- (R)-2,3-Dihydroxy-3-methylbutanoate + Nicotinamide adenine dinucleotide phosphate ⇌ (S)-2-Acetolactate + proton + Nicotinamide adenine dinucleotide phosphate - reduced in the cytosol. ketol-acid reductoisomerase (2,3-dihydroxy-3-methylbutanoate) (EC 1.1.1.86), encoded by Blon_0131 or Blon_0136.
- (S)-2-Acetolactate + Thiamine diphosphate ⇌ Hydroxy ethyl Thiamin diphosphate + pyruvate in the cytosol. 2-Acetolactate pyruvate-lyase (carboxylating) (EC 2.2.1.6), encoded by Blon_0398 and Blon_0399.
- 2-Oxobutanoate + Hydroxy ethyl Thiamin diphosphate ⇌ (S)-2-Aceto-2-hydroxybutanoate + Thiamine diphosphate in the cytosol. (S)-2-Aceto-2-hydroxybutanoate pyruvate-lyase (carboxylating) (EC 2.2.1.6), encoded by Blon_0398 and Blon_0399.
- (S)-2-Aceto-2-hydroxybutanoate + proton + Nicotinamide adenine dinucleotide phosphate - reduced ⇌ (R)-2,3-Dihydroxy-3-methylpentanoate + Nicotinamide adenine dinucleotide phosphate in the cytosol. ketol-acid reductoisomerase (2-Acetolactate) (EC 1.1.1.86), encoded by Blon_0131 or Blon_0136.
- (R)-2,3-Dihydroxy-3-methylpentanoate → 3-methyl-2-oxopentanoate + Water in the cytosol. Dihydroxy-acid dehydratase (2,3-dihydroxy-3-methylpentanoate) (EC 4.2.1.9), encoded by Blon_2465.
- proton + pyruvate + Thiamine diphosphate → carbon dioxide + Hydroxy ethyl Thiamin diphosphate in the cytosol. pyruvatethiamin diphosphate acetaldehydetransferase (EC 2.2.1.6), encoded by Blon_0398 and Blon_0399.
- S-Acetyldihydrolipoamide + Thiamine diphosphate → Hydroxy ethyl Thiamin diphosphate + lipoamide in the cytosol. Lipoamide synthase (EC 1.2.4.1), no gene assigned.
- (R)-2,3-Dihydroxy-3-methylbutanoate + Nicotinamide adenine dinucleotide phosphate ⇌ 2-Oxo-3-hydroxyisovalerate + proton + Nicotinamide adenine dinucleotide phosphate - reduced in the cytosol. ketol-acid reductoisomerase (2,3-dihydroxy-3-methylbutanoate) (EC 1.1.1.86), encoded by Blon_0131 or Blon_0136.

Genes: Blon_0170, Blon_0398, Blon_0399, Blon_2134, Blon_2465, Blon_1574, Blon_2070, Blon_0131, Blon_0136